Porphyrin and chlorophyll metabolism in an organism or community that the file does not name
Subsystem of allOutput (diCenzo-GC/Rhizobium_review_article), a genome-scale metabolic model of an organism or community that the file does not name. It holds 27 reactions and 30 genes.
The model file names no subsystems; reactions are grouped by the subsystem or pathway that their identifiers have in BiGG, VMH, KEGG or MetaCyc, so a group may be only a fragment of its pathway.

- ATP + L-Glutamine + H+ + tRNA-Glu -> PPi + AMP + L-Glutamyl-tRNA-Glu in the cytosol. L-Glutamyl-tRNA(Glu) synthetase (EC 6.1.1.17, 6.1.1.24), encoded by smc03172. PROTEIN_ASSOCIATION:GltX;KEGG_RID:R05578;PROTEIN_CLASS:6.1.1.17;SUPPORT_LEVEL:Experimental;REFERENCES:Gagnon et al 1996; This study
- 2 5-Aminolevulinate -> 2 H2O + H+ + Porphobilinogen in the cytosol. Delta-aminolevulinic acid dehydratase (EC 4.2.1.24), encoded by smc01766 or UnknownC. PROTEIN_ASSOCIATION:(HemB or UnknownC);KEGG_RID:R00036;PROTEIN_CLASS:4.2.1.24;SUPPORT_LEVEL:Experimental but incomplete;REFERENCES:This study;Based on this TnSeq data, hemB mutations had a growth defect, consistent with its annotated function, but hemB appeared non-essential suggesting a slow rate of bypass by another enzyme
- H2O + 4 Porphobilinogen -> 4 NH3 + Hydroxymethylbilane in the cytosol. Porphobilinogen deaminase (EC 2.5.1.61, 4.3.1.8), encoded by smc03231. PROTEIN_ASSOCIATION:HemC;KEGG_RID:R00084;PROTEIN_CLASS:4.3.1.8;SUPPORT_LEVEL:Experimental;REFERENCES:This study
- Hydroxymethylbilane <-> H2O + UroporphyrinogenIII in the cytosol. Uroporphyrinogen-III synthase (EC 4.2.1.75), encoded by smc03232. PROTEIN_ASSOCIATION:HemD;KEGG_RID:R03165;PROTEIN_CLASS:4.2.1.75;SUPPORT_LEVEL:Experimental;REFERENCES:This study
- 4 H+ + UroporphyrinogenIII <-> 4 CO2 + CoproporphyrinogenIII in the cytosol. Uroporphyrinogen III decarboxylase (EC 4.1.1.37), encoded by smc02794. PROTEIN_ASSOCIATION:HemE;KEGG_RID:R03197;PROTEIN_CLASS:4.1.1.37;SUPPORT_LEVEL:Experimental;REFERENCES:This study
- O2 + 2 H+ + CoproporphyrinogenIII <-> 2 H2O + 2 CO2 + ProtoporphyrinogenIX in the cytosol. Coproporphyrinogen III oxidase (EC 1.3.3.3), encoded by smc00180. PROTEIN_ASSOCIATION:HemF;KEGG_RID:R03220;PROTEIN_CLASS:1.3.3.3;SUPPORT_LEVEL:Experimental;REFERENCES:This study
- 3 O2 + 2 ProtoporphyrinogenIX -> 6 H2O + 2 Protoporphyrin in the cytosol. Protoporphyrinogen-IX:oxygen oxidoreductase (EC 1.3.3.4), encoded by UnknownC. PROTEIN_ASSOCIATION:UnknownC;KEGG_RID:R03222;PROTEIN_CLASS:1.3.3.4;SUPPORT_LEVEL:;REFERENCES:;This enzyme has not been identified in S. meliloti to the best of our knowledge
- Protoporphyrin + Fe2+ <-> Heme + 2 H+ in the cytosol. Protoporphyrin ferrochelatase (EC 4.99.1.1), encoded by smc04019. PROTEIN_ASSOCIATION:HemH;KEGG_RID:R00310;PROTEIN_CLASS:4.99.1.1;SUPPORT_LEVEL:Experimental;REFERENCES:This study
- H2O + Heme + Farnesyldiphosphate <-> PPi + hemeO in the cytosol. Protoheme IX farnesyltransferase (EC 2.5.1.-), encoded by smc00450. PROTEIN_ASSOCIATION:CtaB;KEGG_RID:R07411;PROTEIN_CLASS:2.5.1.-;SUPPORT_LEVEL:Experimental;REFERENCES:This study;In this TnSeq data, mutation of ctaA appeared to result in very slow growth but appeared non essential, possibly suggesting Heme O is not absolutely essential for growth.
- 2 S-Adenosyl-L-methionine + UroporphyrinogenIII <-> 2 S-Adenosyl-homocysteine + 2 H+ + Precorrin 2 in the cytosol. Uroporphyrin-III C-methyltransferase (EC 2.1.1.107), encoded by smc04284 or smc01053 or smb20987. PROTEIN_ASSOCIATION:(CobA or CysG or Smb20987);KEGG_RID:R03194;PROTEIN_CLASS:2.1.1.107;SUPPORT_LEVEL:Experimental but incomplete;REFERENCES:This study;All three of the indicated proteins could potentially have this function.  Based on this TnSeq data, mutations of cobA have the greatest effect on growth, suggesting that CobA is the primary enzyme responsible for this reaction.
- S-Adenosyl-L-methionine + H+ + Precorrin 2 <-> S-Adenosyl-homocysteine + Precorrin 3A in the cytosol. Precorrin-2 C(20)-methyltransferase (EC 2.1.1.130), encoded by smc03191. PROTEIN_ASSOCIATION:CobI;KEGG_RID:R03948;PROTEIN_CLASS:2.1.1.130;SUPPORT_LEVEL:Experimental;REFERENCES:This study
- S-Adenosyl-L-methionine + Precorrin 3B <-> S-Adenosyl-homocysteine + 2 H+ + Precorrin 4 in the cytosol. Precorrin-3B C(17)-methyltransferase (EC 2.1.1.131), encoded by smc03190. PROTEIN_ASSOCIATION:CobJ;KEGG_RID:R05180;PROTEIN_CLASS:2.1.1.131;SUPPORT_LEVEL:Experimental;REFERENCES:This study
- S-Adenosyl-L-methionine + Precorrin 4 <-> S-Adenosyl-homocysteine + H+ + Precorrin 5 in the cytosol. Precorrin-4 C(11)-methyltransferase (EC 2.1.1.133), encoded by smc03187. PROTEIN_ASSOCIATION:CobM;KEGG_RID:R05181;PROTEIN_CLASS:2.1.1.133;SUPPORT_LEVEL:Experimental;REFERENCES:This study
- H2O + S-Adenosyl-L-methionine + Precorrin 5 <-> S-Adenosyl-homocysteine + Acetate + 2 H+ + Precorrin 6A in the cytosol. Precorrin 6A synthase (EC 2.1.1.152), encoded by smc03194. PROTEIN_ASSOCIATION:CobF;KEGG_RID:R05219;PROTEIN_CLASS:2.1.1.152;SUPPORT_LEVEL:Experimental;REFERENCES:This study
- 2 S-Adenosyl-L-methionine + Precorrin 6B <-> CO2 + 2 S-Adenosyl-homocysteine + 2 H+ + Precorrin 8 in the cytosol. Precorrin-6Y C5,15-methyltransferase (EC 2.1.1.132), encoded by smc03188. PROTEIN_ASSOCIATION:CobL;KEGG_RID:R05149;PROTEIN_CLASS:2.1.1.132;SUPPORT_LEVEL:Experimental;REFERENCES:This study
- H+ + Precorrin 8 <-> Hydrogenobyrinate in the cytosol. Precorrin-8X methylmutase (EC 5.4.1.2, 5.4.99.61), encoded by smc03192. PROTEIN_ASSOCIATION:CobH;KEGG_RID:R05177;PROTEIN_CLASS:5.4.99.61;SUPPORT_LEVEL:Experimental;REFERENCES:This study
- NADP + Precorrin 6B <-> NADPH + H+ + Precorrin 6A in the cytosol. Precorrin-6A reductase (EC 1.3.1.54), encoded by smc03189. PROTEIN_ASSOCIATION:CobK;KEGG_RID:R05150;PROTEIN_CLASS:1.3.1.54;SUPPORT_LEVEL:Experimental;REFERENCES:This study
- H+ + L-Threonine phosphate -> CO2 + (R)-1-Aminopropan-2-yl phosphate in the cytosol. Threonine-phosphate decarboxylase (EC 4.1.1.81), encoded by smc04281. PROTEIN_ASSOCIATION:CobC;KEGG_RID:R06530;PROTEIN_CLASS:4.1.1.81;SUPPORT_LEVEL:Experimental;REFERENCES:This study
- ATP + (R)-1-Aminopropan-2-yl phosphate + Adenosylcobyric acid <-> ADP + Phosphate + 2 H+ + Adenosyl cobinamide phosphate in the cytosol. Adenosylcobinamide-phosphate synthase (EC 6.3.1.10), encoded by smc04279. PROTEIN_ASSOCIATION:CobD;KEGG_RID:R06529;PROTEIN_CLASS:6.3.1.10;SUPPORT_LEVEL:Experimental;REFERENCES:Campbell et al 2006; This study
- GTP + H+ + Adenosyl cobinamide phosphate <-> PPi + Adenosylcobinamide-GDP in the cytosol. Adenosylcobinamide-phosphate guanylyltransferase (EC 2.7.7.62), encoded by smc04305. PROTEIN_ASSOCIATION:CobP;KEGG_RID:R05222;PROTEIN_CLASS:2.7.7.62;SUPPORT_LEVEL:Experimental;REFERENCES:This study
- alpha-Ribazole + Adenosylcobinamide-GDP <-> GMP + Calomide in the cytosol. Cobalamin synthase (EC 2.7.8.26), encoded by smc04215. PROTEIN_ASSOCIATION:CobV;KEGG_RID:R05223;PROTEIN_CLASS:2.7.8.26;SUPPORT_LEVEL:Experimental;REFERENCES:This study
- Nicotinate ribonucleotide + Dimethylbenzimidazole <-> H+ + Niacin + alpha-Ribazole 5'-phosphate in the cytosol. Nicotinate-nucleotide---dimethylbenzimidazole phosphoribosyltransferase (EC 2.4.2.21), encoded by smc04214. PROTEIN_ASSOCIATION:CobU;KEGG_RID:R04148;PROTEIN_CLASS:2.4.2.21;SUPPORT_LEVEL:Experimental;REFERENCES:Crofts et al 2013; This study
- H2O + alpha-Ribazole 5'-phosphate -> Phosphate + H+ + alpha-Ribazole in the cytosol. Alpha-ribazole phosphatase (EC 3.1.3.73), encoded by UnknownC. PROTEIN_ASSOCIATION:UnknownC;KEGG_RID:R04594;PROTEIN_CLASS:3.1.3.73;SUPPORT_LEVEL:;REFERENCES:;It is unclear what enzyme performs this reaction in S. meliloti to the best of our knowledge.
- H2O + ATP + Co2+ + Hydrogenobyrinate diamide <-> ADP + Phosphate + 2 H+ + Cob(II)yrinate diamide in the cytosol. Hydrogenobyrinic acid a,c-diamide cobaltochelatase (EC 6.6.1.2), encoded by smc04303 and smc00700 and smc00701 and smc04304. PROTEIN_ASSOCIATION:(CobN and CobS and CobT and CobW);KEGG_RID:R05227;PROTEIN_CLASS:6.6.1.2;SUPPORT_LEVEL:Experimental but incomplete;REFERENCES:Cowie et al 2006; This study;Each of cobN, cobS, and cobT appeared essential in this TnSeq data, consistent with their function.  Few insertions were found in cobW in wild type, and none were found in the absence of pSymA and pSymB, consistent with an important function of CobW in cobalamin biosynthesis.  However, the role of this protein is not known.  It is often found downstream of CobN and may play a role in loading of the cobalt into the molecule
- FMNH2 + 2 Cob(II)yrinate diamide <-> FMN + 2 H+ + 2 Cob(I)yrinate diamide in the cytosol. Cob(II)yrinic acid a,c-diamide reductase (EC 1.16.8.1), encoded by UnknownC. PROTEIN_ASSOCIATION:UnknownC;KEGG_RID:R05218;PROTEIN_CLASS:1.16.8.1;SUPPORT_LEVEL:;REFERENCES:;It is unclear what enzyme performs this reaction in S. meliloti.
- ATP + Cob(I)yrinate diamide <-> Triphosphate + Adenosyl cobyrinate diamide in the cytosol. Cob(I)yrinic acid a,c-diamide adenosyltransferase (EC 2.5.1.17), encoded by smc04302. PROTEIN_ASSOCIATION:CobO;KEGG_RID:R05220;PROTEIN_CLASS:2.5.1.17;SUPPORT_LEVEL:Experimental;REFERENCES:This study;In this TnSeq data, cobO appeared to be essential.  Another putative CobO is encoded by smc00731; however, both genes are also present in S. fredii NGR234, and mutation of just the smc04302 ortholog, but not the smc00731 (the second putative cobO) ortholog, resulted in cobalamin auxotrophy (Medina et al 2009).
- 4 H2O + 4 ATP + 4 L-Glutamine + Adenosyl cobyrinate diamide <-> 4 ADP + 4 Phosphate + 4 L-Glutamate + 4 H+ + Adenosylcobyric acid in the cytosol. adenosylcobyric acid synthase (glutamine-hydrolysing) (EC 6.3.5.10), encoded by smc04309. PROTEIN_ASSOCIATION:CobQ;KEGG_RID:R05225;PROTEIN_CLASS:6.3.5.10;SUPPORT_LEVEL:Experimental;REFERENCES:This study

Genes: smc03172, smc01766, UnknownC, smc03231, smc03232, smc02794, smc00180, smc04019, smc00450, smc04281, smc04214, smc04284, smc01053, smb20987, smc03191, smc03190, smc03187, smc03194, smc03189, smc03188, smc03192, smc04303, smc00700, smc00701, smc04304, smc04302, smc04309, smc04279, smc04305, smc04215